One subsystem of SRR9206496.asm1 (Gibbons-Lab/2021_microbiome_course_data), a genome-scale metabolic model of an organism or community that the file does not name: 11 reactions and 4 genes.
The model file names no subsystems; reactions are grouped by the subsystem or pathway that their identifiers have in BiGG, VMH, KEGG or MetaCyc, so a group may be only a fragment of its pathway.

reaction | equation | compartment | EC | gene rule | PMID
TNT nitroreductase 4 Hydroxylamino 2 6 dinitrotoluene | H+ + 2 NADPH + 2 4 6 Trinitrotoluene => 4 Hydroxylamino 2 6 dinitrotoluene + H2O + 2 NADP+ | cytosol | - | k141_159_232 | -
2 4 6 dinitrotoluene meisenheimer dihydrideTNT derived hydroxylamines condensation | 4 Hydroxylamino 2 6 dinitrotoluene + 2 4 6 trinitrotoluene Meisenheimer dihydride complex => N N bis 3 5 dinitrotolyl amine + H2O + Nitrite | cytosol | - | none (spontaneous) | -
N N bis 3 5 dinitrotolyl  amine extrusion pump | N N bis 3 5 dinitrotolyl amine [cytosol] + H+ [periplasm] => N N bis 3 5 dinitrotolyl amine [extracellular space] + H+ [cytosol] | several | - | k141_48_214 and k141_48_215 and k141_48_216 | -
TNT nitroreductase 4 Hydroxylamino 2 6 dinitrotoluene | H+ + 2 NADH + 2 4 6 Trinitrotoluene => 4 Hydroxylamino 2 6 dinitrotoluene + H2O + 2 NAD+ | cytosol | - | k141_159_232 | -
TNT nitroreductase 2 Hydroxylamino 4 6 dinitrotoluene | H+ + 2 NADPH + 2 4 6 Trinitrotoluene => 2 Hydroxylamino 4 6 dinitrotoluene + H2O + 2 NADP+ | cytosol | - | k141_159_232 | -
2 4 6 dinitrotoluene meisenheimer dihydrideTNT derived hydroxylamines condensation | 2 Hydroxylamino 4 6 dinitrotoluene + 2 4 6 trinitrotoluene Meisenheimer dihydride complex => N 2 methyl 3 5 dinitrophenyl 4 methyl 3 5 dinitroaniline + H2O + Nitrite | cytosol | - | none (spontaneous) | -
N  2 methyl 3 5 dinitrophenyl  4 methyl 3 5 dinitroaniline extrusion pump | N 2 methyl 3 5 dinitrophenyl 4 methyl 3 5 dinitroaniline [cytosol] + H+ [periplasm] => N 2 methyl 3 5 dinitrophenyl 4 methyl 3 5 dinitroaniline [extracellular space] + H+ [cytosol] | several | - | k141_48_214 and k141_48_215 and k141_48_216 | -
TNT nitroreductase 2 Hydroxylamino 4 6 dinitrotoluene | H+ + 2 NADH + 2 4 6 Trinitrotoluene => 2 Hydroxylamino 4 6 dinitrotoluene + H2O + 2 NAD+ | cytosol | - | k141_159_232 | -
TNT nitroreductase Meisenheimer monohydride complex forming | H+ + NADPH + 2 2 4 6 Trinitrotoluene => NADP+ + 2 2 4 6 Trinitrotoluene Meisenheimer monohydride complex | cytosol | - | - | -
TNT nitroreductase Meisenheimer dihydride complex forming | H+ + NADPH + 2 2 4 6 Trinitrotoluene Meisenheimer monohydride complex => NADP+ + 2 2 4 6 trinitrotoluene Meisenheimer dihydride complex | cytosol | - | - | -
2 4 6 trinitrotoluene extrusion pump | H+ [periplasm] + 2 4 6 Trinitrotoluene [cytosol] => H+ [cytosol] + 2 4 6 Trinitrotoluene [extracellular space] | several | - | k141_48_214 and k141_48_215 and k141_48_216 | -

Genes: k141_48_214, k141_48_215, k141_48_216, k141_159_232

Subsystem: Xenobiotic tolerance